Fructose and mannose metabolism in an organism or community that the file does not name
Subsystem of FNEB6-bin-10 (celawson87/reverseEcology), a genome-scale metabolic model of an organism or community that the file does not name. It holds 8 reactions and 7 genes.
The model file names no subsystems; reactions are grouped by the subsystem or pathway that their identifiers have in BiGG, VMH, KEGG or MetaCyc, so a group may be only a fragment of its pathway.

reaction | equation | compartment | EC | gene rule | PMID
ATP:6-deoxy-L-galactose 1-phosphotransferase | ATP + L-Fucose ⇌ ADP + H+ + L-Fucose 1-phosphate | cytosol | 2.7.1.52 | FNEB6-bin-10_CDS_14121 | -
ATP:D-fructose 1-phosphotransferase | ATP + D-Fructose ⇌ ADP + H+ + D-fructose-1-phosphate | cytosol | 2.7.1.3 | FNEB6-bin-10_CDS_13904 | -
ATP:D-fructose-1-phosphate 6-phosphotransferase | ATP + D-fructose-1-phosphate ⇌ ADP + H+ + D-fructose-1,6-bisphosphate | cytosol | 2.7.1.56 | FNEB6-bin-10_CDS_14121 | -
D-Fructose 1-phosphate D-glyceraldehyde-3-phosphate-lyase | D-fructose-1-phosphate ⇌ Glycerone-phosphate + D-Glyceraldehyde | cytosol | 4.1.2.13 | FNEB6-bin-10_CDS_11394 | -
GDP-L-fucose:NADP+ 4-oxidoreductase (3,5-epimerizing) | NADP + GDP-L-fucose ⇌ NADPH + H+ + GDP-4-dehydro-D-rhamnose | cytosol | 1.1.1.271 | FNEB6-bin-10_CDS_8965 | -
D-Mannose 6-phosphate 1,6-phosphomutase | D-mannose-6-phosphate ⇌ D-Mannose1-phosphate | cytosol | 5.4.2.8 | FNEB6-bin-10_CDS_14235 | -
GDP:D-mannose-1-phosphate guanylyltransferase | GDP + D-Mannose1-phosphate ⇌ Phosphate + GDP-mannose | cytosol | 2.7.7.22 | FNEB6-bin-10_CDS_11257 or FNEB6-bin-10_CDS_11257 | -
GDP mannose 4 6 hydro lyase GDP 4 dehydro 6 deoxy D mannose forming | GDP-mannose → H2O + GDP-4-dehydro-D-rhamnose | cytosol | 4.2.1.47 | FNEB6-bin-10_CDS_8966 | -